AGORA2 Salmonella enterica subsp enterica serovar Enteritidis str CDC 2010K 0899: ROS detoxification
Organism: Salmonella enterica subsp enterica serovar Enteritidis str CDC 2010K 0899
3 reactions and 7 genes.

1. Superoxide Dismutase (SPODM), EC 1.15.1.1
   2 proton + 2 superoxide => Hydrogen peroxide + O2  (cytosol)
   Genes: SEEE0899_RS25515 or SEEE0899_RS35925 or (SEEE0899_RS35970 or SEEE0899_RS44195)

2. hydrogen peroxide reductase (thioredoxin) (THIORDXi), EC 1.11.1.7
   Hydrogen peroxide + Reduced thioredoxin => 2 Water + Oxidized thioredoxin  (cytosol)
   Genes: SEEE0899_RS24705

3. Hydrogen-Peroxide:Hydrogen-Peroxide Oxidoreductase Ec:1.11.1.6 (r0010)
   2 Hydrogen peroxide => 2 Water + O2  (cytosol)
   Genes: SEEE0899_RS25245 or SEEE0899_RS35390

Genes: SEEE0899_RS25515, SEEE0899_RS35925, SEEE0899_RS35970, SEEE0899_RS44195, SEEE0899_RS24705, SEEE0899_RS25245, SEEE0899_RS35390